Cardiolipin Biosynthesis CL(18:1(9Z)/16:1(9Z)/18:2(9Z,11Z)/16:0) (SMP0291727)

Organism: Mus musculus
Category: Metabolite Pathway / Metabolic

Description
Cardiolipin (CL) is an important component of the inner mitochondrial membrane where it constitutes about 20% of the total lipid composition. It is essential for the optimal function of numerous enzymes that are involved in mitochondrial energy metabolism (Wikipedia). Cardiolipin biosynthesis occurs mainly in the mitochondria, but there also exists an alternative synthesis route for CDP-diacylglycerol that takes place in the endoplasmic reticulum. This second route may supplement this pathway. All membrane-localized enzymes are coloured dark green in the image. First, dihydroxyacetone phosphate (or glycerone phosphate) from glycolysis is used by the cytosolic enzyme glycerol-3-phosphate dehydrogenase [NAD(+)] to synthesize sn-glycerol 3-phosphate. Second, the mitochondrial outer membrane enzyme glycerol-3-phosphate acyltransferase esterifies an acyl-group to the sn-1 position of sn-glycerol 3-phosphate to form 1-acyl-sn-glycerol 3-phosphate (lysophosphatidic acid or LPA). Third, the enzyme 1-acyl-sn-glycerol-3-phosphate acyltransferase converts LPA into phosphatidic acid (PA or 1,2-diacyl-sn-glycerol 3-phosphate) by esterifying an acyl-group to the sn-2 position of the glycerol backbone. PA is then transferred to the inner mitochondrial membrane to continue cardiolipin synthesis. Fourth, magnesium-dependent phosphatidate cytidylyltransferase catalyzes the conversion of PA into CDP-diacylglycerol. Fifth, CDP-diacylglycerol--glycerol-3-phosphate 3-phosphatidyltransferase synthesizes phosphatidylglycerophosphate (PGP). Sixth, phosphatidylglycerophosphatase and protein-tyrosine phosphatase dephosphorylates PGP to form phosphatidylglycerol (PG). Last, cardiolipin synthase catalyzes the synthesis of cardiolipin by transferring a phosphatidyl group from a second CDP-diacylglycerol to PG. It requires a divalent metal cation cofactor.

References
PMID 3027100, PMID 3755721, PMID 3015943, PMID 1721057, PMID 16682971, PMID 16141072